One subsystem of Path2Models BMID000000142749, a genome-scale metabolic model of Aciduliprofundum sp. (strain MAR08-339): 1 reaction and 2 genes.
The model assigns no subsystems; reactions are grouped by the KEGG pathway of their KEGG reaction, so a group may be only a fragment of its pathway. Arrows are two-way because the pipeline did not curate directions.

- 2-oxoglutarate + L-tyrosine zwitterion ⇌ 3-(4-hydroxyphenyl)pyruvate + L-glutamate in the intracellular. L-tyrosine:2-oxoglutarate aminotransferase (EC 2.6.1.1, 2.6.1.5, 2.6.1.57, 2.6.1.9), encoded by ACIM339_RS02220 or ACIM339_RS03005.

Genes: ACIM339_RS02220, ACIM339_RS03005

Subsystem: Novobiocin biosynthesis